# Sulfur metabolism - Paracoccus sp. AK26
KEGG pathway paak00920
Organism: Paracoccus sp. AK26 (Prokaryotes > Bacteria > Alphaproteobacteria > Paracoccus)
The steps and any description are KEGG's general ones. This genome's genes are matched to them by orthology.
Class: Metabolism > Energy metabolism

[Assimilatory sulfate reduction, sulfate => H2S (module M00176, complete in this genome)]
Step 1: Sulfate <=> Adenylyl sulfate. ATP + Sulfate <=> Diphosphate + Adenylyl sulfate (R00529, EC 2.7.7.4). Catalysed by bifunctional enzyme CysN/CysC: cysN (FIU66_00145); sulfate adenylyltransferase subunit 2: cysD (FIU66_00150).
Step 2: Adenylyl sulfate => 3'-Phosphoadenylyl sulfate. ATP + Adenylyl sulfate <=> ADP + 3'-Phosphoadenylyl sulfate (R00509, EC 2.7.1.25). Catalysed by bifunctional enzyme CysN/CysC: cysN.
Step 3: 3'-Phosphoadenylyl sulfate => Sulfite. Thioredoxin + 3'-Phosphoadenylyl sulfate <=> Thioredoxin disulfide + Sulfite + Adenosine 3',5'-bisphosphate (R02021, EC 1.8.4.8). Catalysed by phosphoadenosine phosphosulfate reductase: FIU66_11760.
Step 4: Sulfite <=> Hydrogen sulfide. Hydrogen sulfide + 3 NADP+ + 3 H2O <=> Sulfite + 3 NADPH + 3 H+ (R00858, EC 1.8.1.2). Catalysed by sulfite reductase (NADPH) flavoprotein alpha-component: FIU66_16035; sulfite reductase (NADPH) hemoprotein beta-component: FIU66_11765.

[Cysteine biosynthesis, serine => cysteine (module M00021, complete in this genome)]
Step 1: L-Serine => O-Acetyl-L-serine. L-Serine + Acetyl-CoA <=> O-Acetyl-L-serine + CoA (R00586, EC 2.3.1.30). Catalysed by serine O-acetyltransferase: cysE (FIU66_05450).
Step 2: O-Acetyl-L-serine + Hydrogen sulfide => L-Cysteine. O-Acetyl-L-serine + Hydrogen sulfide <=> L-Cysteine + Acetate (R00897, EC 2.5.1.47). Catalysed by cysteine synthase: FIU66_16925, FIU66_04025.

[Dimethylsulfoniopropionate (DMSP) degradation, demethylation pathway, DMSP => methanethiol (module M00990, partly present)]
Step 1: S,S-Dimethyl-beta-propiothetin => 3-(Methylthio)propanoate. Reaction R10333. No gene is listed for this step.
Step 2: 3-(Methylthio)propanoate => 3-(Methylthio)propanoyl-CoA. ATP + 3-(Methylthio)propanoate + CoA <=> AMP + Diphosphate + 3-(Methylthio)propanoyl-CoA (R10820, EC 6.2.1.44). Catalysed by 3-(methylthio)propionyl---CoA ligase: FIU66_13110.
Step 3: 3-(Methylthio)propanoyl-CoA => 3-(Methylthio)acryloyl-CoA. 3-(Methylthio)propanoyl-CoA + Acceptor <=> 3-(Methylthio)acryloyl-CoA + Reduced acceptor (R11130, EC 1.3.99.41). Catalysed by 3-(methylsulfanyl)propanoyl-CoA dehydrogenase: FIU66_02305, FIU66_06500.
Step 4: 3-(Methylthio)acryloyl-CoA => Methanethiol + Acetaldehyde. Reaction R10936. No gene is listed for this step.

[Further reactions]
  Thiosulfate => Sulfate. Thiosulfate + 5 H2O + 8 Ferricytochrome c <=> 2 Sulfate + 8 Ferrocytochrome c + 10 H+ (R10151). Catalysed by sulfur-oxidizing protein SoxY: FIU66_13500.
  3'-Phosphoadenylyl sulfate => Adenylyl sulfate. 3'-Phosphoadenylyl sulfate + H2O <=> Adenylyl sulfate + Orthophosphate (R00508, EC 3.1.3.7). Catalysed by 3'(2'), 5'-bisphosphate nucleotidase: cysQ (FIU66_00580).
  O-Succinyl-L-homoserine + Hydrogen sulfide => Succinate + L-Homocysteine. O-Succinyl-L-homoserine + Hydrogen sulfide <=> L-Homocysteine + Succinate (R01288, EC 2.5.1.-). Catalysed by O-succinylhomoserine sulfhydrylase: metZ (FIU66_02885).
  Thiosulfate => Sulfite. Thiosulfate + Cyanide ion <=> Sulfite + Thiocyanate (R01931, EC 2.8.1.1). Catalysed by thiosulfate/3-mercaptopyruvate sulfurtransferase: sseA (FIU66_12465).
  L-Homoserine => O-Succinyl-L-homoserine. Succinyl-CoA + L-Homoserine <=> CoA + O-Succinyl-L-homoserine (R01777, EC 2.3.1.46). Catalysed by homoserine O-succinyltransferase/O-acetyltransferase: FIU66_05700.
  Alkanesulfonate => Sulfite. Alkanesulfonate + Reduced FMN + Oxygen <=> Aldehyde + FMN + Sulfite + H2O (R07210, EC 1.14.14.5). Catalysed by FMN reductase: msuE (FIU66_16800).
  Methanesulfonic acid => Sulfite. Methanesulfonic acid + Reduced FMN + Oxygen <=> FMN + Sulfite + H2O + Formaldehyde (R10206, EC 1.14.14.34, 1.14.14.5). Catalysed by FMN reductase: msuE.

[Other genes on the map]
  FIU66_07030: sulfate ABC transporter substrate-binding protein [K02048]
  FIU66_09455: sulfate ABC transporter substrate-binding protein [K23163]
  cysT (FIU66_09460): sulfate ABC transporter permease subunit CysT [K02046]
  cysT (FIU66_07035): sulfate ABC transporter permease subunit CysT [K02046]
  cysW (FIU66_09465): sulfate ABC transporter permease subunit CysW [K02047]
  cysW (FIU66_07040): sulfate ABC transporter permease subunit CysW [K02047]
  cysA (FIU66_09470): sulfate ABC transporter ATP-binding protein [K02045; EC 7.3.2.3]
  FIU66_07025: sulfate/molybdate ABC transporter ATP-binding protein [K02045; EC 7.3.2.3]

[Modules complete in this genome]
  Cysteine biosynthesis, serine => cysteine (M00021)
  Assimilatory sulfate reduction, sulfate => H2S (M00176)
